Glycolysis / Gluconeogenesis in Thiocystis violascens (strain ATCC 17096 / DSM 198 / 6111)
Subsystem of Path2Models BMID000000142842, a genome-scale metabolic model of Thiocystis violascens (strain ATCC 17096 / DSM 198 / 6111). It holds 33 reactions and 32 genes.
The model assigns no subsystems; reactions are grouped by the KEGG pathway of their KEGG reaction, so a group may be only a fragment of its pathway. Arrows are two-way because the pipeline did not curate directions.

1. D-fructose-1,6-bisphosphate D-glyceraldehyde-3-phosphate-lyase (glycerone-phosphate-forming) (MNXR2184_i), EC 4.1.2.13
   D-fructofuranose 1,6-bisphosphate(4-) ⇌ D-glyceraldehyde 3-phosphate + glycerone phosphate  (intracellular)
   Genes: Thivi_2341

2. D-glyceraldehyde-3-phosphate:NAD+ oxidoreductase (phosphorylating) (MNXR2549_i), EC 1.2.1.12, 1.2.1.13, 1.2.1.59
   H(+) + NADH(2-) + 3-phosphonato-D-glyceroyl phosphate(4-) ⇌ D-glyceraldehyde 3-phosphate + NAD(+) + phosphate  (intracellular)
   Genes: Thivi_2347

3. D-glyceraldehyde-3-phosphate aldose-ketose-isomerase (MNXR5115_i), EC 5.3.1.1
   glycerone phosphate ⇌ D-glyceraldehyde 3-phosphate  (intracellular)
   Genes: Thivi_3909

4. D-glyceraldehyde-3-phosphate:NADP+ oxidoreductase (phosphorylating) (MNXR2550_i), EC 1.2.1.13, 1.2.1.59
   H(+) + 3-phosphonato-D-glyceroyl phosphate(4-) + NADPH ⇌ NADP(+) + D-glyceraldehyde 3-phosphate + phosphate  (intracellular)
   Genes: Thivi_2347

5. enzyme N6-(dihydrolipoyl)lysine:NAD+ oxidoreductase (MNXR60456_i), EC 1.8.1.4
   H(+) + NADH(2-) + Enzyme N6-(lipoyl)lysine ⇌ dihydrolipoylprotein + NAD(+)  (intracellular)
   Genes: Thivi_0001 or Thivi_3404 or Thivi_3854 or Thivi_3855 or Thivi_3406 or Thivi_3407

6. acetyl-CoA:enzyme N6-(dihydrolipoyl)lysine S-acetyltransferase (MNXR15075_i), EC 2.3.1.12
   dihydrolipoylprotein + acetyl-CoA(4-) ⇌ CoA + [Dihydrolipoyllysine-residue acetyltransferase] S-acetyldihydrolipoyllysine  (intracellular)
   Genes: Thivi_3406 or Thivi_0001 or Thivi_3404 or Thivi_3407

7. R03270 (MNXR59470_i), EC 1.2.4.1
   H(+) + [Dihydrolipoyllysine-residue acetyltransferase] S-acetyldihydrolipoyllysine + Thiamine diphosphate ⇌ 2-Hydroxyethyl-ThPP + Enzyme N6-(lipoyl)lysine  (intracellular)
   Genes: Thivi_3407 or Thivi_0001 or Thivi_3404 or Thivi_3406

8. pyruvate:thiamin diphosphate acetaldehydetransferase (decarboxylating) (MNXR59103_i), EC 1.2.4.1, 2.2.1.6, 4.1.1.1
   H(+) + H(+) + pyruvate + Thiamine diphosphate ⇌ CO(2) + 2-Hydroxyethyl-ThPP  (intracellular)
   Genes: Thivi_3407 or Thivi_1003 or Thivi_1004 or Thivi_0001 or Thivi_3404 or Thivi_3406

9. GTP:oxaloacetate carboxy-lyase (adding GTP;phosphoenolpyruvate-forming) (MNXR55831_i), EC 4.1.1.32
   H(+) + oxaloacetate + GTP ⇌ CO(2) + GDP(2-) + phosphoenolpyruvate  (intracellular)
   Genes: Thivi_0237 or Thivi_2806

10. ITP:oxaloacetate carboxy-lyase (adding ITP; phosphoenolpyruvate-forming) (MNXR57656_i), EC 4.1.1.32, 4.1.1.49
   H(+) + CO(2) + phosphoenolpyruvate + IDP ⇌ ITP(3-) + oxaloacetate  (intracellular)
   Genes: Thivi_0237 or Thivi_2806

11. ATP:oxaloacetate carboxy-lyase (transphosphorylating;phosphoenolpyruvate-forming) (MNXR4383_i), EC 4.1.1.49
   CO(2) + ADP + phosphoenolpyruvate ⇌ ATP + oxaloacetate  (intracellular)
   Genes: Thivi_0237 or Thivi_2806

12. pyruvate:ferredoxin 2-oxidoreductase (CoA-acetylating) (MNXR56605_i), EC 1.2.7.-, 1.2.7.1
   H(+) + CO(2) + reduced ferredoxin + acetyl-CoA(4-) ⇌ CoA + oxidized ferredoxin + pyruvate  (intracellular)
   Genes: Thivi_0001 or Thivi_3404 or Thivi_3406 or Thivi_3407 or Thivi_3180 or Thivi_3813

13. ATP:pyruvate 2-O-phosphotransferase (MNXR4545_i), EC 2.7.1.40
   pyruvate + ATP ⇌ H(+) + ADP + phosphoenolpyruvate  (intracellular)
   Genes: Thivi_2343 or Thivi_2419 or Thivi_2731 or Thivi_1903

14. 2-phospho-D-glycerate hydro-lyase (phosphoenolpyruvate-forming) (MNXR1898_i), EC 4.2.1.11
   H2O + phosphoenolpyruvate ⇌ 2-phospho-D-glycerate  (intracellular)
   Genes: Thivi_3975

15. 2-Phospho-D-glycerate 2,3-phosphomutase (MNXR4195_i), EC 5.4.2.1, 5.4.2.4
   3-phospho-D-glycerate ⇌ 2-phospho-D-glycerate  (intracellular)
   Genes: Thivi_2773 or Thivi_4328

16. ATP:D-fructose-6-phosphate 1-phosphotransferase (MNXR39694_i), EC 2.7.1.11
   H(+) + D-fructofuranose 1,6-bisphosphate(4-) + ADP ⇌ ATP + beta-D-fructofuranose 6-phosphate(2-)  (intracellular)
   Genes: Thivi_3381 or Thivi_3405 or Thivi_4144

17. D-Fructose-1,6-bisphosphate 1-phosphohydrolase (MNXR39683_i), EC 3.1.3.11
   H2O + D-fructofuranose 1,6-bisphosphate(4-) ⇌ beta-D-fructofuranose 6-phosphate(2-) + phosphate  (intracellular)
   Genes: Thivi_4144 or Thivi_3381 or Thivi_3405

18. alpha-D-Glucose 6-phosphate ketol-isomerase (MNXR35757_i), EC 5.3.1.9
   beta-D-fructofuranose 6-phosphate(2-) ⇌ alpha-D-glucose 6-phosphate(2-)  (intracellular)
   Genes: Thivi_0105

19. Protein-N(pai)-phosphohistidine:sugar N(pai)-phosphotransferase (MNXR15133_i), EC 2.7.1.69
   2 H(+) + alpha-D-glucose 6-phosphate(2-) + Protein histidine ⇌ D-glucopyranose + Protein N(pi)-phospho-L-histidine  (intracellular)
   Genes: Thivi_0263

20. alpha-D-Glucose 1-phosphate 1,6-phosphomutase (MNXR34277_i), EC 5.4.2.10, 5.4.2.2, 5.4.2.5, 5.4.2.6, 5.4.2.8
   alpha-D-glucose 6-phosphate(2-) ⇌ alpha-D-glucose 1-phosphate(2-)  (intracellular)
   Genes: Thivi_0618

21. alpha-D-Glucose 6-phosphate ketol-isomerase (MNXR6501_i), EC 5.1.3.15, 5.3.1.9
   alpha-D-glucose 6-phosphate(2-) ⇌ beta-D-glucose 6-phosphate(2-)  (intracellular)
   Genes: Thivi_0105 or Thivi_0739

22. D-glucose-6-phosphate aldose-ketose-isomerase (MNXR31472_i), EC 5.3.1.9
   beta-D-fructofuranose 6-phosphate(2-) ⇌ beta-D-glucose 6-phosphate(2-)  (intracellular)
   Genes: Thivi_0105

23. ATP:beta-D-glucose 6-phosphotransferase (MNXR5673_i), EC 2.7.1.1, 2.7.1.2
   H(+) + beta-D-glucose 6-phosphate(2-) + ADP ⇌ beta-D-glucose + ATP  (intracellular)
   Genes: Thivi_4581

24. Polyphosphate:D-glucose 6-phosphotransferase (MNXR14975_i), EC 2.7.1.63
   beta-D-glucose + an oligophosphate ⇌ an oligophosphate + beta-D-glucose 6-phosphate(2-)  (intracellular)
   Genes: Thivi_4581

25. Polyphosphate:D-glucose 6-phosphotransferase (MNXR14977_i), EC 2.7.1.63
   an oligophosphate + alpha-D-glucose ⇌ an oligophosphate + alpha-D-glucose 6-phosphate(2-)  (intracellular)
   Genes: Thivi_4581

26. ATP:alpha-D-glucose 6-phosphotransferase (MNXR14890_i), EC 2.7.1.1, 2.7.1.2
   H(+) + alpha-D-glucose 6-phosphate(2-) + ADP ⇌ ATP + alpha-D-glucose  (intracellular)
   Genes: Thivi_4581

27. alpha-D-Glucose 6-phosphate phosphohydrolase (MNXR14892_i), EC 3.1.3.9
   H2O + alpha-D-glucose 6-phosphate(2-) ⇌ phosphate + alpha-D-glucose  (intracellular)
   Genes: Thivi_4581

28. ADP:D-glucose 6-phosphotransferase (MNXR18584_i), EC 2.7.1.147
   H(+) + AMP + alpha-D-glucose 6-phosphate(2-) ⇌ ADP + alpha-D-glucose  (intracellular)
   Genes: Thivi_4581

29. ADP:D-glucose 6-phosphotransferase (MNXR18585_i), EC 2.7.1.147
   H(+) + AMP + beta-D-glucose 6-phosphate(2-) ⇌ beta-D-glucose + ADP  (intracellular)
   Genes: Thivi_4581

30. ADP:D-fructose-6-phosphate 1-phosphotransferase (MNXR39702_i), EC 2.7.1.146
   H(+) + AMP + D-fructofuranose 1,6-bisphosphate(4-) ⇌ ADP + beta-D-fructofuranose 6-phosphate(2-)  (intracellular)
   Genes: Thivi_3381 or Thivi_3405 or Thivi_4144

31. ATP:3-phospho-D-glycerate 1-phosphotransferase (MNXR4189_i), EC 2.7.2.3
   3-phosphonato-D-glyceroyl phosphate(4-) + ADP ⇌ 3-phospho-D-glycerate + ATP  (intracellular)
   Genes: Thivi_2344

32. Acetate:CoA ligase (AMP-forming) (MNXR453_i), EC 6.2.1.1
   diphosphate(3-) + AMP + acetyl-CoA(4-) ⇌ CoA + acetate + ATP  (intracellular)
   Genes: Thivi_0244

33. Acetate:CoA ligase (ADP-forming) (MNXR9724_i), EC 6.2.1.13
   CoA + acetate + ATP ⇌ acetyl-CoA(4-) + ADP + phosphate  (intracellular)
   Genes: Thivi_0244